Metabolic pathways - Escherichia coli BL21(DE3) (part 8 of 10)
KEGG pathway ebe01100
Organism: Escherichia coli BL21(DE3) (Prokaryotes > Bacteria > Enterobacteria > Escherichia)
The steps and any description are KEGG's general ones. This genome's genes are matched to them by orthology.

Further reactions
- D-Mannose <=> D-Mannose 6-phosphate. Protein N(pi)-phospho-L-histidine + D-Mannose <=> Protein histidine + D-Mannose 6-phosphate (R02630, EC 2.7.1.191). Catalysed by mannose PTS system EIIAB component: manX (B21_01775); mannose PTS system EIIC component: manY (B21_01776); mannose PTS system EIID component: manZ (B21_01777).
- D-Fructose <=> D-Fructose 1-phosphate. Protein N(pi)-phospho-L-histidine + D-Fructose <=> Protein histidine + D-Fructose 1-phosphate (R03232, EC 2.7.1.202). Catalysed by fructose PTS system EIIBC or EIIC component: fruA (B21_02055).
- alpha-D-Glucose <=> beta-D-Glucose (R01602, EC 5.1.3.3). Catalysed by aldose 1-epimerase: yihR.
- beta-D-Glucose <=> beta-D-Glucose 6-phosphate. ATP + beta-D-Glucose <=> ADP + beta-D-Glucose 6-phosphate (R01600, EC 2.7.1.2). Catalysed by glucokinase: glk.
- alpha-D-Glucose 6-phosphate <=> alpha-D-Glucose. Protein N(pi)-phospho-L-histidine + D-Glucose <=> Protein histidine + alpha-D-Glucose 6-phosphate (R02738, EC 2.7.1.199). Catalysed by sugar PTS system EIIA component: crr (B21_02278); glucose PTS system EIICB or EIICBA component: ptsG (B21_01105); maltose/glucose PTS system EIICB component: malX (B21_01580).
- CTP <=> CMP. CTP + H2O <=> CMP + Diphosphate (R00515, EC 3.6.1.65, 3.6.1.9, 3.6.1.-). Catalysed by nucleoside triphosphate diphosphatase: mazG; nucleoside triphosphate pyrophosphatase: yhdE (B21_03058); (d)CTP diphosphatase: nudG (B21_01716).
- CMP <=> Cytosine. CMP + H2O <=> Cytosine + D-Ribose 5-phosphate (R00510, EC 3.2.2.10). Catalysed by pyrimidine/purine-5'-nucleotide nucleosidase: ygdH.
- CMP <=> Cytidine. CMP + H2O <=> Cytidine + Orthophosphate (R00511, EC 3.1.3.5, 3.1.3.-). Catalysed by 5'-nucleotidase: nagD; 5'/3'-nucleotidase: surE; pyrimidine 5'-nucleotidase: yjjG (B21_04215); 5'-nucleotidase / UDP-sugar diphosphatase: ushA.
- Cytidine <=> Uridine. Cytidine + H2O <=> Uridine + Ammonia (R01878, EC 3.5.4.5). Catalysed by cytidine deaminase: cdd (B21_02031).
- Uridine <=> Uracil. Uridine + H2O <=> Uracil + D-Ribose (R01080, EC 3.2.2.8). Catalysed by pyrimidine-specific ribonucleoside hydrolase: rihA (B21_00606); ribosylpyrimidine nucleosidase: rihB (B21_02050); non-specific riboncleoside hydrolase: rihC (B21_00033).
- Uracil <=> Cytosine. Cytosine + H2O <=> Uracil + Ammonia (R00974, EC 3.5.4.1). Catalysed by cytosine/creatinine deaminase: codA (B21_00295).
- Uracil <=> Pseudouridine 5'-phosphate. Uracil + D-Ribose 5-phosphate <=> Pseudouridine 5'-phosphate + H2O (R01055, EC 4.2.1.70). Catalysed by pseudouridylate synthase: pscG (B21_02053).
- Cytidine <=> Cytosine. Cytidine + H2O <=> Cytosine + D-Ribose (R02137, EC 3.2.2.8). Catalysed by pyrimidine-specific ribonucleoside hydrolase: rihA; ribosylpyrimidine nucleosidase: rihB; non-specific riboncleoside hydrolase: rihC.
- Cytidine <=> Cytosine. Cytidine + Orthophosphate <=> Cytosine + alpha-D-Ribose 1-phosphate (R02296, EC 2.4.2.2). Catalysed by purine/pyrimidine-nucleoside phosphorylase: yaiE.
- CMP <=> Cytidine. ATP + Cytidine <=> ADP + CMP (R00513, EC 2.7.1.48). Catalysed by uridine kinase: udk (B21_01961).
- CMP <=> Cytidine. UTP + Cytidine <=> UDP + CMP (R00516). Catalysed by uridine kinase: udk.
- CMP <=> Cytidine. GTP + Cytidine <=> GDP + CMP (R00517, EC 2.7.1.48). Catalysed by uridine kinase: udk.
- CMP <=> Cytidine. dATP + Cytidine <=> dADP + CMP (R01548). Catalysed by uridine kinase: udk.
- CMP <=> Cytidine. dGTP + Cytidine <=> dGDP + CMP (R02091). Catalysed by uridine kinase: udk.
- CMP <=> Cytidine. dCTP + Cytidine <=> dCDP + CMP (R02371). Catalysed by uridine kinase: udk.
- CMP <=> Cytidine. dUTP + Cytidine <=> dUDP + CMP (R02372). Catalysed by uridine kinase: udk.
- CDP <=> CMP. ATP + CMP <=> ADP + CDP (R00512, EC 2.7.4.25). Catalysed by CMP/dCMP kinase: cmk (B21_00921).
- dCTP <=> dCMP. dCTP + H2O <=> dCMP + Diphosphate (R01668, EC 3.6.1.65). Catalysed by (d)CTP diphosphatase: nudG.
- dCTP <=> dUTP. dCTP + H2O <=> dUTP + Ammonia (R02325, EC 3.5.4.13). Catalysed by dCTP deaminase: dcd (B21_01960).
- dUDP <=> dUMP. ATP + dUMP <=> ADP + dUDP (R02098, EC 2.7.4.9). Catalysed by dTMP kinase: tmk.
- dUTP <=> UTP. UTP + Formate <=> dUTP + CO2 + H2O (R11635, EC 1.1.98.6). Catalysed by ribonucleoside-triphosphate reductase (formate): nrdD.
- CTP <=> dCTP. CTP + Formate <=> dCTP + CO2 + H2O (R11636, EC 1.1.98.6). Catalysed by ribonucleoside-triphosphate reductase (formate): nrdD.
- L-Serine <=> D-Serine (R00589, EC 5.1.1.10). Catalysed by amino-acid racemase: ygeA.
- D-Serine <=> Pyruvate. D-Serine <=> Pyruvate + Ammonia (R00221, EC 4.3.1.18). Catalysed by D-serine dehydratase: dsdA (B21_02237).
- L-Serine <=> Dehydroalanine. L-Serine <=> Dehydroalanine + H2O (R00590, EC 4.3.1.17). Catalysed by L-serine dehydratase: sdaA, sdaB, tdcG.
- L-Serine <=> 5,10-Methylenetetrahydromethanopterin. L-Serine + 5,6,7,8-Tetrahydromethanopterin <=> 5,10-Methylenetetrahydromethanopterin + Glycine + H2O (R09099, EC 2.1.2.1). Catalysed by glycine hydroxymethyltransferase: glyA.
- D-Glycerate <=> 2-Hydroxy-3-oxopropanoate. D-Glycerate + NAD+ <=> 2-Hydroxy-3-oxopropanoate + NADH + H+ (R01745, EC 1.1.1.60). Catalysed by 2-hydroxy-3-oxopropionate reductase: glxR (B21_00464), garR (B21_02941).
- D-Glycerate <=> 2-Hydroxy-3-oxopropanoate. D-Glycerate + NADP+ <=> 2-Hydroxy-3-oxopropanoate + NADPH + H+ (R01747, EC 1.1.1.60). Catalysed by 2-hydroxy-3-oxopropionate reductase: glxR, garR.
- Chitin <=> N-Acetyl-D-glucosamine. Chitin + H2O <=> N-Acetyl-D-glucosamine + Chitin (R01206, EC 3.2.1.14). Catalysed by bifunctional chitinase/lysozyme: chiA (B21_03140).
- Chitin <=> Chitobiose. Chitin + H2O <=> Chitobiose + Chitin (R02334, EC 3.2.1.14). Catalysed by bifunctional chitinase/lysozyme: chiA.
- Chitobiose <=> N-Acetyl-D-glucosamine. Chitobiose + H2O <=> 2 N-Acetyl-D-glucosamine (R00022, EC 3.2.1.52). Catalysed by beta-N-acetylhexosaminidase: nagZ (B21_01111).
- Uroporphyrinogen I <=> Coproporphyrinogen I. Uroporphyrinogen I <=> Coproporphyrinogen I + 4 CO2 (R04972, EC 4.1.1.37). Catalysed by uroporphyrinogen decarboxylase: hemE.
- Heme <=> Heme O. Heme + H2O + trans,trans-Farnesyl diphosphate <=> Heme O + Diphosphate (R07411, EC 2.5.1.141). Catalysed by heme o synthase: cyoE (B21_00383).
- Hydroxyproline <=> L-1-Pyrroline-3-hydroxy-5-carboxylate. Hydroxyproline + NAD+ <=> L-1-Pyrroline-3-hydroxy-5-carboxylate + NADH + H+ (R03291, EC 1.5.1.2). Catalysed by pyrroline-5-carboxylate reductase: proC.
- Hydroxyproline <=> L-1-Pyrroline-3-hydroxy-5-carboxylate. Hydroxyproline + NADP+ <=> L-1-Pyrroline-3-hydroxy-5-carboxylate + NADPH + H+ (R03293, EC 1.5.1.2). Catalysed by pyrroline-5-carboxylate reductase: proC.
- alpha-D-Ribose 1-phosphate <=> D-Ribose 5-phosphate (R01057, EC 5.4.2.2, 5.4.2.7). Catalysed by phosphoglucomutase: pgm; phosphopentomutase: yhfW (B21_03184), deoB (B21_04225).
- UMP <=> UTP. UTP + H2O <=> UMP + Diphosphate (R00662, EC 3.6.1.9, 3.6.1.-). Catalysed by nucleoside triphosphate diphosphatase: mazG; nucleoside triphosphate pyrophosphatase: yhdE; UTP pyrophosphatase: ygjP (B21_02904).
- UMP <=> Uridine. UMP + H2O <=> Uridine + Orthophosphate (R00963, EC 3.1.3.5, 3.1.3.-). Catalysed by 5'-nucleotidase: nagD; 5'/3'-nucleotidase: surE; pyrimidine 5'-nucleotidase: yjjG; 5'-nucleotidase / UDP-sugar diphosphatase: ushA.
- UMP <=> Uracil. UMP + Diphosphate <=> Uracil + 5-Phospho-alpha-D-ribose 1-diphosphate (R00966, EC 2.4.2.9). Catalysed by uracil phosphoribosyltransferase: upp (B21_02352).
- UMP <=> Uridine. UTP + Uridine <=> UDP + UMP (R00967). Catalysed by uridine kinase: udk.
- UMP <=> Uridine. GTP + Uridine <=> GDP + UMP (R00968, EC 2.7.1.48). Catalysed by uridine kinase: udk.
- UMP <=> Uridine. ITP + Uridine <=> IDP + UMP (R00970). Catalysed by uridine kinase: udk.
- UMP <=> Uridine. dGTP + Uridine <=> dGDP + UMP (R01880). Catalysed by uridine kinase: udk.
- UMP <=> Uridine. dTTP + Uridine <=> dTDP + UMP (R02097). Catalysed by uridine kinase: udk.
- UMP <=> Uridine. dCTP + Uridine <=> dCDP + UMP (R02327). Catalysed by uridine kinase: udk.
- UMP <=> Uridine. dUTP + Uridine <=> dUDP + UMP (R02332). Catalysed by uridine kinase: udk.
- UMP <=> Uracil. UMP + H2O <=> Uracil + D-Ribose 5-phosphate (R12955, EC 3.2.2.10). Catalysed by pyrimidine/purine-5'-nucleotide nucleosidase: ygdH.
- Riboflavin <=> FMN. FMN + H2O <=> Riboflavin + Orthophosphate (R00548, EC 3.1.3.102, 3.1.3.2). Catalysed by 4-phytase / acid phosphatase: appA (B21_00990); acid phosphatase (class B): aphA (B21_03887); FMN hydrolase / 5-amino-6-(5-phospho-D-ribitylamino)uracil phosphatase: ybjI; FMN hydrolase / 5-amino-6-(5-phospho-D-ribitylamino)uracil phosphatase: yigB.
- Thiamin diphosphate <=> Thiamin monophosphate. Thiamin diphosphate + H2O <=> Thiamin monophosphate + Orthophosphate (R00615, EC 3.6.1.-). Catalysed by ribosome biogenesis GTPase / thiamine phosphate phosphatase: rsgA.
- Thiamin diphosphate <=> Thiamin triphosphate. Thiamin diphosphate + ADP <=> Thiamin triphosphate + AMP (R11319, EC 2.7.4.3). Catalysed by adenylate kinase: adk.
- Inositol 1-phosphate <=> myo-Inositol. Inositol 1-phosphate + H2O <=> myo-Inositol + Orthophosphate (R01185, EC 3.1.3.25). Catalysed by myo-inositol-1(or 4)-monophosphatase: suhB.
- Menaquinone <=> Menaquinol. Menaquinone + H+ + NADH <=> Menaquinol + NAD+ (R02964, EC 1.6.5.2). Catalysed by NAD(P)H dehydrogenase (quinone): wrbA (B21_01014); NAD(P)H dehydrogenase (quinone): ytfG (B21_04046).
- 2-Polyprenyl-6-methoxyphenol <=> 2-Polyprenyl-6-methoxy-1,4-benzoquinone. 2-Polyprenyl-6-methoxyphenol + Oxygen <=> 2-Polyprenyl-6-methoxy-1,4-benzoquinone + H2O (R08773, EC 1.14.13.-). Catalysed by 2-octaprenyl-6-methoxyphenol hydroxylase: ubiH.
- 2-Polyprenyl-6-methoxy-1,4-benzoquinone <=> 2-Polyprenyl-3-methyl-6-methoxy-1,4-benzoquinone. 2-Polyprenyl-6-methoxy-1,4-benzoquinone + S-Adenosyl-L-methionine <=> 2-Polyprenyl-3-methyl-6-methoxy-1,4-benzoquinone + S-Adenosyl-L-homocysteine (R08774). Catalysed by demethylmenaquinone methyltransferase / 2-methoxy-6-polyprenyl-1,4-benzoquinol methylase: ubiE.
- 2-Polyprenyl-3-methyl-6-methoxy-1,4-benzoquinone <=> 2-Polyprenyl-3-methyl-5-hydroxy-6-methoxy-1,4-benzoquinone. 2-Polyprenyl-3-methyl-6-methoxy-1,4-benzoquinone + Reduced acceptor + Oxygen <=> 2-Polyprenyl-3-methyl-5-hydroxy-6-methoxy-1,4-benzoquinone + Acceptor + H2O (R08775, EC 1.14.13.-). Catalysed by 3-demethoxyubiquinol 3-hydroxylase: ubiF.
- Links Ubiquinol and Ubiquinone. 2 Ubiquinol + Oxygen + 4 H+ <=> 2 Ubiquinone + 2 H2O + 4 H+ (R11325, EC 7.1.1.7). Catalysed by cytochrome bd ubiquinol oxidase subunit I: cydA (B21_00681), appC (B21_00988); cytochrome bd ubiquinol oxidase subunit II: cydB (B21_00682), appB (B21_00989).
- Links Ubiquinol and Ubiquinone. 2 Ubiquinol + Oxygen + 8 H+ <=> 2 Ubiquinone + 2 H2O + 8 H+ (R11335, EC 7.1.1.3). Catalysed by cytochrome o ubiquinol oxidase subunit II: cyoA (B21_00387); cytochrome o ubiquinol oxidase subunit I: cyoB (B21_00386).
- meso-2,6-Diaminoheptanedioate <=> UDP-N-acetylmuramoyl-L-alanyl-gamma-D-glutamyl-meso-2,6-diaminopimelate. ATP + UDP-N-acetylmuramoyl-L-alanyl-D-glutamate + meso-2,6-Diaminoheptanedioate <=> ADP + Orthophosphate + UDP-N-acetylmuramoyl-L-alanyl-gamma-D-glutamyl-meso-2,6-diaminopimelate (R02788, EC 6.3.2.13). Catalysed by UDP-N-acetylmuramoyl-L-alanyl-D-glutamate--2,6-diaminopimelate ligase: murE (B21_00085).
- UDP-N-acetylmuramoyl-L-alanyl-gamma-D-glutamyl-meso-2,6-diaminopimelate <=> UDP-N-acetylmuramoyl-L-alanyl-D-glutamyl-6-carboxy-L-lysyl-D-alanyl-D-alanine. ATP + UDP-N-acetylmuramoyl-L-alanyl-gamma-D-glutamyl-meso-2,6-diaminopimelate + D-Alanyl-D-alanine <=> ADP + Orthophosphate + UDP-N-acetylmuramoyl-L-alanyl-D-glutamyl-6-carboxy-L-lysyl-D-alanyl-D-alanine (R04617, EC 6.3.2.10). Catalysed by UDP-N-acetylmuramoyl-tripeptide--D-alanyl-D-alanine ligase: murF (B21_00086).
- UDP-N-acetylmuramoyl-L-alanyl-D-glutamyl-6-carboxy-L-lysyl-D-alanyl-D-alanine <=> Undecaprenyl-diphospho-N-acetylmuramoyl-L-alanyl-D-glutamyl-meso-2,6-diaminopimeloyl-D-alanyl-D-alanine. UDP-N-acetylmuramoyl-L-alanyl-D-glutamyl-6-carboxy-L-lysyl-D-alanyl-D-alanine + di-trans,poly-cis-Undecaprenyl phosphate <=> UMP + Undecaprenyl-diphospho-N-acetylmuramoyl-L-alanyl-D-glutamyl-meso-2,6-diaminopimeloyl-D-alanyl-D-alanine (R05630, EC 2.7.8.13). Catalysed by phospho-N-acetylmuramoyl-pentapeptide-transferase: mraY (B21_00087).
- Undecaprenyl-diphospho-N-acetylmuramoyl-L-alanyl-D-glutamyl-meso-2,6-diaminopimeloyl-D-alanyl-D-alanine <=> Undecaprenyl-diphospho-N-acetylmuramoyl-(N-acetylglucosamine)-L-alanyl-D-glutamyl-meso-2,6-diaminopimeloyl-D-alanyl-D-alanine. Undecaprenyl-diphospho-N-acetylmuramoyl-L-alanyl-D-glutamyl-meso-2,6-diaminopimeloyl-D-alanyl-D-alanine + UDP-N-acetyl-alpha-D-glucosamine <=> Undecaprenyl-diphospho-N-acetylmuramoyl-(N-acetylglucosamine)-L-alanyl-D-glutamyl-meso-2,6-diaminopimeloyl-D-alanyl-D-alanine + UDP (R05032, EC 2.4.1.227). Catalysed by UDP-N-acetylglucosamine--N-acetylmuramyl-(pentapeptide) pyrophosphoryl-undecaprenol N-acetylglucosamine transferase: murG (B21_00090).
- UDP-glucose <=> D-Glucose 1-phosphate. UDP-glucose + H2O <=> UMP + D-Glucose 1-phosphate (R00287, EC 3.6.1.9). Catalysed by nucleoside triphosphate diphosphatase: mazG.
- Sucrose <=> D-Glucose + D-Fructose. Sucrose + H2O <=> D-Fructose + D-Glucose (R00801, EC 3.2.1.20). Catalysed by alpha-glucosidase: malZ (B21_00355), aec37 (B21_03472).
- alpha,alpha-Trehalose <=> D-Glucose. alpha,alpha-Trehalose + H2O <=> 2 D-Glucose (R00010, EC 3.2.1.28). Catalysed by alpha,alpha-trehalase: treA (B21_01182), treF (B21_03320).
- UDP-glucose <=> alpha,alpha'-Trehalose 6-phosphate. UDP-glucose + alpha-D-Glucose 6-phosphate <=> UDP + alpha,alpha'-Trehalose 6-phosphate (R02737, EC 2.4.1.15). Catalysed by trehalose 6-phosphate synthase: otsA (B21_01854).
- alpha,alpha'-Trehalose 6-phosphate <=> D-Glucose. H2O + alpha,alpha'-Trehalose 6-phosphate <=> D-Glucose + D-Glucose 6-phosphate (R00837, EC 3.2.1.122, 3.2.1.93). Catalysed by trehalose-6-phosphate hydrolase: treC (B21_04071); maltose-6'-phosphate glucosidase: glvA (B21_03508).
- alpha,alpha'-Trehalose 6-phosphate <=> alpha,alpha-Trehalose. alpha,alpha'-Trehalose 6-phosphate + H2O <=> alpha,alpha-Trehalose + Orthophosphate (R02778, EC 3.1.3.12). Catalysed by trehalose 6-phosphate phosphatase: otsB (B21_01855).
- UDP-glucose <=> Cellulose. UDP-glucose + Cellulose <=> UDP + Cellulose (R02889, EC 2.4.1.12). Catalysed by cellulose synthase (UDP-forming): bcsA (B21_03334).
- Cellobiose <=> D-Glucose. Cellobiose + H2O <=> 2 D-Glucose (R00306, EC 3.2.1.21). Catalysed by beta-glucosidase: bglX.
- Cellodextrin <=> Cellobiose. Cellodextrin + (n-2) H2O <=> (n-2) D-Glucose + Cellobiose (R02887, EC 3.2.1.21). Catalysed by beta-glucosidase: bglX.
- beta-D-Glucoside <=> D-Glucose. beta-D-Glucoside + H2O <=> D-Glucose + ROH (R03527, EC 3.2.1.21). Catalysed by beta-glucosidase: bglX.
- D-Glucarate <=> 5-Dehydro-4-deoxy-D-glucarate. D-Glucarate <=> 5-Dehydro-4-deoxy-D-glucarate + H2O (R02752, EC 4.2.1.40). Catalysed by glucarate dehydratase: gudD (B21_02594).
- 5-Dehydro-4-deoxy-D-glucarate <=> 2-Hydroxy-3-oxopropanoate. 5-Dehydro-4-deoxy-D-glucarate <=> Pyruvate + 2-Hydroxy-3-oxopropanoate (R02754, EC 4.1.2.20). Catalysed by 2-dehydro-3-deoxyglucarate aldolase: garL.
- D-Glucarate <=> 2-Dehydro-3-deoxy-D-glucarate. D-Glucarate <=> 2-Dehydro-3-deoxy-D-glucarate + H2O (R08056, EC 4.2.1.40). Catalysed by glucarate dehydratase: gudD.
- L-Gulonate <=> D-Fructuronate. L-Gulonate + NAD+ <=> D-Fructuronate + NADH + H+ (R10848, EC 1.1.1.380). Catalysed by L-gulonate 5-dehydrogenase: rspB (B21_01539).
- 3-Dehydro-L-gulonate <=> (4R,5S)-4,5,6-Trihydroxy-2,3-dioxohexanoate. 3-Dehydro-L-gulonate + NAD+ <=> (4R,5S)-4,5,6-Trihydroxy-2,3-dioxohexanoate + NADH + H+ (R02637, EC 1.1.1.130). Catalysed by 3-dehydro-L-gulonate 2-dehydrogenase: yiaK (B21_03378).
- 3-Dehydro-L-gulonate <=> (4R,5S)-4,5,6-Trihydroxy-2,3-dioxohexanoate. 3-Dehydro-L-gulonate + NADP+ <=> (4R,5S)-4,5,6-Trihydroxy-2,3-dioxohexanoate + NADPH + H+ (R02639, EC 1.1.1.130). Catalysed by 3-dehydro-L-gulonate 2-dehydrogenase: yiaK.
- 3-Dehydro-L-gulonate <=> 3-Dehydro-L-gulonate 6-phosphate. 3-Dehydro-L-gulonate + ATP <=> 3-Dehydro-L-gulonate 6-phosphate + ADP (R07127, EC 2.7.1.53). Catalysed by L-xylulokinase: lyxK (B21_03383).
- L-Xylulose <=> L-Xylulose 5-phosphate. ATP + L-Xylulose <=> ADP + L-Xylulose 5-phosphate (R01901, EC 2.7.1.53). Catalysed by L-xylulokinase: lyxK.
- L-Xylulose <=> L-Xylulose 1-phosphate. ATP + L-Xylulose <=> ADP + L-Xylulose 1-phosphate (R01902, EC 2.7.1.5). Catalysed by rhamnulokinase: rhaB (B21_03739).
- L-Xylulose 1-phosphate <=> Glycolaldehyde. L-Xylulose 1-phosphate <=> Glycerone phosphate + Glycolaldehyde (R01785, EC 4.1.2.19). Catalysed by rhamnulose-1-phosphate aldolase: rhaD (B21_03737).
- L-Arabinose <=> L-Ribulose (R01761, EC 5.3.1.4). Catalysed by L-arabinose isomerase: araA (B21_00063).
- O-Succinyl-L-homoserine <=> 2-Oxobutanoate. O-Succinyl-L-homoserine + H2O <=> 2-Oxobutanoate + Succinate + Ammonia (R00999, EC 2.5.1.48). Catalysed by cystathionine gamma-synthase: metB.
- O-Succinyl-L-homoserine <=> L-Homocysteine. O-Succinyl-L-homoserine + Hydrogen sulfide <=> L-Homocysteine + Succinate (R01288, EC 2.5.1.48). Catalysed by cystathionine gamma-synthase: metB.
- 3,4-Dihydroxyphenylacetaldehyde <=> 3,4-Dihydroxyphenylacetate. 3,4-Dihydroxyphenylacetaldehyde + NAD+ + H2O <=> 3,4-Dihydroxyphenylacetate + NADH + H+ (R03300, EC 1.2.1.39). Catalysed by phenylacetaldehyde dehydrogenase: feaB.
- 3-Hydroxyanthranilate <=> Cinnavalininate. 2 3-Hydroxyanthranilate + 4 Oxygen <=> Cinnavalininate + 2 Superoxide + 2 Hydrogen peroxide + 2 H+ (R02670, EC 1.11.1.21, 1.11.1.6). Catalysed by catalase: katE (B21_01689); catalase-peroxidase: katG.
- Nicotinate D-ribonucleotide <=> Nicotinate. Nicotinate D-ribonucleotide + Diphosphate + ADP + Orthophosphate <=> Nicotinate + 5-Phospho-alpha-D-ribose 1-diphosphate + ATP + H2O + H+ (R01724, EC 6.3.4.21). Catalysed by nicotinate phosphoribosyltransferase: pncB (B21_00942).
- Nicotinate <=> Nicotinamide. Nicotinamide + H2O <=> Nicotinate + Ammonia (R01268, EC 3.5.1.19). Catalysed by nicotinamidase/pyrazinamidase: pncA (B21_01725).
- Nicotinate D-ribonucleotide <=> Deamino-NAD+. Deamino-NAD+ + H2O <=> AMP + Nicotinate D-ribonucleotide (R03004, EC 3.6.1.22, 3.6.1.9). Catalysed by NAD+ diphosphatase: nudC (B21_03826); nucleoside triphosphate diphosphatase: mazG.
- Nicotinate D-ribonucleotide <=> Nicotinate D-ribonucleoside. Nicotinate D-ribonucleotide + H2O <=> Nicotinate D-ribonucleoside + Orthophosphate (R03346, EC 3.1.3.5). Catalysed by 5'-nucleotidase: nagD; 5'/3'-nucleotidase: surE; 5'-nucleotidase / UDP-sugar diphosphatase: ushA.
- Nicotinate D-ribonucleoside <=> Nicotinate. Nicotinate D-ribonucleoside + Orthophosphate <=> Nicotinate + alpha-D-Ribose 1-phosphate + H+ (R02295, EC 2.4.2.1). Catalysed by purine-nucleoside phosphorylase: deoD.
- NAD+ <=> NADP+. ATP + NAD+ <=> ADP + NADP+ (R00104, EC 2.7.1.23). Catalysed by NAD+ kinase: nadK (B21_02467).
- NAD+ <=> NADP+. NADPH + NAD+ <=> NADP+ + NADH (R00112, EC 1.6.1.1). Catalysed by NAD(P) transhydrogenase: sthA (B21_03796).
- NAD+ <=> Nicotinamide. NAD+ + Histone N6-acetyl-L-lysine + H2O <=> Nicotinamide + Histone-L-lysine + O-Acetyl-ADP-ribose + H+ (R10633, EC 2.3.1.286). Catalysed by NAD-dependent protein deacetylase/lipoamidase: cobB (B21_01126).
- NAD+ <=> Nicotinamide. NAD+ + Protein N6-acetyl-L-lysine + H2O <=> Nicotinamide + Protein lysine + O-Acetyl-ADP-ribose + H+ (R10634, EC 2.3.1.286). Catalysed by NAD-dependent protein deacetylase/lipoamidase: cobB.
- NAD+ <=> NADP+. NADPH + NAD+ + H+ <=> NADP+ + NADH + H+ (R13176, EC 7.1.1.1). Catalysed by proton-translocating NAD(P)+ transhydrogenase subunit alpha: pntA (B21_01562); proton-translocating NAD(P)+ transhydrogenase subunit beta: pntB (B21_01561).
- dGDP <=> dGTP. dGTP + Pyruvate <=> dGDP + Phosphoenolpyruvate (R01858, EC 2.7.1.40). Catalysed by pyruvate kinase: pykF, pykA.
- dGDP <=> dGMP. ATP + dGMP <=> ADP + dGDP (R02090, EC 2.7.4.8). Catalysed by guanylate kinase: gmk.
- dCDP <=> dCMP. ATP + dCMP <=> ADP + dCDP (R01665, EC 2.7.4.25). Catalysed by CMP/dCMP kinase: cmk.
- L-Galactonate <=> D-Tagaturonate. L-Galactonate + NAD+ <=> D-Tagaturonate + NADH + H+ (R12146, EC 1.1.1.414). Catalysed by L-galactonate 5-dehydrogenase: yjjN (B21_04201).
- L-Alanine <=> D-Alanine (R00401, EC 5.1.1.1). Catalysed by alanine racemase: dadX (B21_01175), alr (B21_03885).
- Formate <=> CO2. Formate + NAD+ <=> H+ + CO2 + NADH (R00519, EC 1.17.1.9). Catalysed by formate dehydrogenase major subunit: fdoG (B21_03728); formate dehydrogenase iron-sulfur subunit: fdoH (B21_03727); formate dehydrogenase subunit gamma: fdoI (B21_03726).
- Formyl-CoA <=> Oxalyl-CoA. Oxalyl-CoA <=> Formyl-CoA + CO2 (R01908, EC 4.1.1.8). Catalysed by oxalyl-CoA decarboxylase: oxc (B21_02244).
- Formyl-CoA + Oxalate <=> Oxalyl-CoA + Formate. Formyl-CoA + Oxalate <=> Formate + Oxalyl-CoA (R07290, EC 2.8.3.16). Catalysed by formyl-CoA transferase: frc (B21_02245).
- L-Arginine <=> D-Arginine (R00567, EC 5.1.1.10). Catalysed by amino-acid racemase: ygeA.
- Indole <=> L-Tryptophan. L-Tryptophan + H2O <=> Indole + Pyruvate + Ammonia (R00673, EC 4.1.99.1). Catalysed by tryptophanase: tnaA (B21_03536).
- Indole <=> L-Tryptophan. L-Serine + Indole <=> L-Tryptophan + H2O (R00674, EC 4.2.1.20). Catalysed by tryptophan synthase alpha chain: trpA; tryptophan synthase beta chain: trpB.
- 3-Dehydroshikimate <=> Shikimate. Shikimate + NAD+ <=> 3-Dehydroshikimate + NADH + H+ (R06847, EC 1.1.1.282). Catalysed by quinate/shikimate dehydrogenase: ydiB.
- Pyridoxal phosphate <=> Pyridoxamine phosphate. Pyridoxamine phosphate + H2O + Oxygen <=> Pyridoxal phosphate + Ammonia + Hydrogen peroxide (R00277, EC 1.4.3.5). Catalysed by pyridoxamine 5'-phosphate oxidase: pdxH.
- Pyridoxamine phosphate <=> Pyridoxamine. ATP + Pyridoxamine <=> ADP + Pyridoxamine phosphate (R02493, EC 2.7.1.35). Catalysed by pyridoxine kinase: pdxY, pdxK.
- D-Glucono-1,5-lactone <=> D-Glucose. D-Glucose + Ubiquinone <=> D-Glucono-1,5-lactone + Ubiquinol (R06620, EC 1.1.5.2). Catalysed by quinoprotein glucose dehydrogenase: gcd (B21_00122).
- D-Gluconic acid <=> 6-Phospho-D-gluconate. ATP + D-Gluconic acid <=> ADP + 6-Phospho-D-gluconate (R01737, EC 2.7.1.12). Catalysed by gluconokinase: gntK (B21_03241), idnK (B21_04098).
- 2-Dehydro-3-deoxy-D-gluconate <=> (4S)-4,6-Dihydroxy-2,5-dioxohexanoate. 2-Dehydro-3-deoxy-D-gluconate + NAD+ <=> (4S)-4,6-Dihydroxy-2,5-dioxohexanoate + NADH + H+ (R01542, EC 1.1.1.127). Catalysed by 2-dehydro-3-deoxy-D-gluconate 5-dehydrogenase: kduD_1 (B21_02653).
- O-Phospho-L-serine <=> L-Cysteine. O-Phospho-L-serine + Hydrogen sulfide <=> L-Cysteine + Orthophosphate (R07274, EC 2.5.1.47). Catalysed by cysteine synthase: cysK.
- Thiamine <=> Thiamin monophosphate. ATP + Thiamine <=> ADP + Thiamin monophosphate (R02134, EC 2.7.1.89). Catalysed by thiamine kinase: thiK (B21_01110).
- Thymine <=> Thymidine. Thymidine + Orthophosphate <=> Thymine + 2-Deoxy-D-ribose 1-phosphate (R01570, EC 2.4.2.2, 2.4.2.4). Catalysed by thymidine phosphorylase: deoA (B21_04224); purine/pyrimidine-nucleoside phosphorylase: yaiE.
- Thymidine <=> dTMP. ATP + Thymidine <=> ADP + dTMP (R01567, EC 2.7.1.21). Catalysed by thymidine kinase: tdk (B21_01224).
- dTTP <=> dTMP. dTTP + H2O <=> dTMP + Diphosphate (R11323, EC 3.6.1.9, 3.6.1.-). Catalysed by nucleoside triphosphate diphosphatase: mazG; nucleoside triphosphate pyrophosphatase: yhdE.
- dTMP <=> Thymine. dTMP + H2O <=> Thymine + 2-Deoxy-D-ribose 1-phosphate (R12956, EC 3.2.2.10). Catalysed by pyrimidine/purine-5'-nucleotide nucleosidase: ygdH.
- Thymidine <=> dTMP. dTMP + H2O <=> Thymidine + Orthophosphate (R01569, EC 3.1.3.5, 3.1.3.89, 3.1.3.-). Catalysed by 5'-nucleotidase: nagD; 5'/3'-nucleotidase: surE; 5'-deoxynucleotidase: yfbR; pyrimidine 5'-nucleotidase: yjjG; 5'-nucleotidase / UDP-sugar diphosphatase: ushA.
- 7,8-Diaminononanoate <=> 8-Amino-7-(carboxyamino)nonanoate. 7,8-Diaminononanoate + CO2 <=> 8-Amino-7-(carboxyamino)nonanoate (R12933, EC 6.3.3.3). Catalysed by dethiobiotin synthetase: bioD, ynfK.
- 3-Hydroxypimeloyl-CoA <=> 3-Oxopimeloyl-CoA. 3-Hydroxypimeloyl-CoA + NAD+ <=> 3-Oxopimeloyl-CoA + NADH + H+ (R05305, EC 1.1.1.35). Catalysed by 3-hydroxyacyl-CoA dehydrogenase / enoyl-CoA hydratase / 3-hydroxybutyryl-CoA epimerase: fadJ; 3-hydroxyacyl-CoA dehydrogenase / enoyl-CoA hydratase / 3-hydroxybutyryl-CoA epimerase / enoyl-CoA isomerase: fadB.
- 3-Oxopimeloyl-CoA <=> Glutaryl-CoA. 3-Oxopimeloyl-CoA + CoA <=> Glutaryl-CoA + Acetyl-CoA (R05586, EC 2.3.1.16). Catalysed by acetyl-CoA acyltransferase: fadI, fadA.
- Biotin <=> Biotinyl-5'-AMP. ATP + Biotin <=> Diphosphate + Biotinyl-5'-AMP (R01074, EC 6.3.4.15). Catalysed by BirA family transcriptional regulator, biotin operon repressor / biotin---[acetyl-CoA-carboxylase] ligase: birA (B21_03807).
- Biotinyl-5'-AMP <=> Holo-[carboxylase]. Biotinyl-5'-AMP + Apo-[carboxylase] <=> AMP + Holo-[carboxylase] (R05145, EC 6.3.4.15). Catalysed by BirA family transcriptional regulator, biotin operon repressor / biotin---[acetyl-CoA-carboxylase] ligase: birA.
- Allantoate <=> (S)-Ureidoglycine. Allantoate + H2O <=> (S)-Ureidoglycine + Ammonia + CO2 (R02423, EC 3.5.3.9). Catalysed by allantoate deiminase: allC (B21_00471).
- (S)-Ureidoglycine <=> (S)-Ureidoglycolate. (S)-Ureidoglycine + H2O <=> (S)-Ureidoglycolate + Ammonia (R05554, EC 3.5.3.26). Catalysed by (S)-ureidoglycine aminohydrolase: ylbA (B21_00470).
- (S)-Ureidoglycolate <=> Urea. (S)-Ureidoglycolate <=> Glyoxylate + Urea (R00776, EC 4.3.2.3). Catalysed by ureidoglycolate lyase: allA (B21_00460).
- HCO3- <=> CO2. HCO3- + H+ <=> CO2 + H2O (R10092, EC 4.2.1.1). Catalysed by carbonic anhydrase: can (B21_00124), cynT (B21_00297).
- (S)-Ureidoglycolate <=> Oxalureate. (S)-Ureidoglycolate + NAD+ <=> Oxalureate + NADH + H+ (R02935, EC 1.1.1.350). Catalysed by ureidoglycolate dehydrogenase (NAD+): allD (B21_00472).
- (S)-Ureidoglycolate <=> Oxalureate. (S)-Ureidoglycolate + NADP+ <=> Oxalureate + NADPH + H+ (R02936, EC 1.1.1.154). Catalysed by ureidoglycolate dehydrogenase (NAD+): allD.
- Starch <=> Dextrin. Starch <=> Dextrin + Maltose (R02112, EC 3.2.1.1). Catalysed by alpha-amylase: malS (B21_03374).
- Maltodextrin <=> Maltose. Maltodextrin + H2O <=> Maltose (R11262, EC 3.2.1.1). Catalysed by alpha-amylase: malS.
- Maltose <=> D-Glucose. Maltose + H2O <=> 2 D-Glucose (R00028, EC 3.2.1.20). Catalysed by alpha-glucosidase: malZ, aec37.
- Maltose <=> D-Glucose. Amylose + n D-Glucose <=> n Maltose (R05196, EC 2.4.1.25). Catalysed by 4-alpha-glucanotransferase: malQ.
- Tetrahydrobiopterin <=> 7,8-Dihydrobiopterin. Tetrahydrobiopterin + NADP+ <=> 7,8-Dihydrobiopterin + NADPH + H+ (R11765, EC 1.5.1.3). Catalysed by dihydrofolate reductase: folA.
- O-Acetyl-L-serine <=> S-Sulfo-L-cysteine. O-Acetyl-L-serine + Thiosulfate <=> S-Sulfo-L-cysteine + Acetate (R03132, EC 2.5.1.144). Catalysed by S-sulfo-L-cysteine synthase (O-acetyl-L-serine-dependent): cysM (B21_02282).
- Naringenin <=> Naringenin 7-O-beta-D-glucoside. Naringenin 7-O-beta-D-glucoside + H2O <=> Naringenin + beta-D-Glucose (R13081, EC 3.2.1.21). Catalysed by beta-glucosidase: bglX.
- N-Acetylneuraminate <=> N-Acetyl-D-mannosamine. N-Acetylneuraminate <=> N-Acetyl-D-mannosamine + Pyruvate (R01811, EC 4.1.3.3). Catalysed by N-acetylneuraminate lyase: nanA (B21_03036).
- (S)-4-Hydroxymandelonitrile <=> Dhurrin. Dhurrin + H2O <=> (S)-4-Hydroxymandelonitrile + beta-D-Glucose (R10035, EC 3.2.1.21). Catalysed by beta-glucosidase: bglX.
- 3-Dehydrosphinganine <=> Oxidized ceramide. 3-Dehydrosphinganine + Acyl-CoA <=> Oxidized ceramide + CoA (R13552, EC 2.3.1.-). Catalysed by bacterial ceramide synthase: yghO (B21_02800).
- Galactosylceramide <=> Sulfatide. Sulfatide + H2O <=> Galactosylceramide + Sulfate (R04856, EC 3.1.6.1). Catalysed by arylsulfatase: aslA (B21_03625).
